One subsystem of AGORA2 Escherichia coli M863, a genome-scale metabolic model of Escherichia coli M863, version 2.01: 6 reactions and 5 genes.

1. UDP-apiose:apigenin 7-O-beta-D-glucoside 2-O-beta-D-apiofuranosyltransferase
   Apigenin 7-O-beta-D-glucoside + UDP-apiose <-> Apigenin 7-O-[beta-D-apiosyl-(1->2)-beta-D-glucoside] + H+ + UDP  (cytosol)
   Genes: ERJG_RS07090

2. ATP:L-arabinose 1-phosphotransferase
   L-arabinose + ATP <-> ADP + beta-L-Arabinose 1-phosphate  (cytosol)
   Genes: ERJG_RS02970 or WP_001355348.1

3. a-galactosidase (melibiose), EC 3.2.1.22
   H2O + Melibiose -> D-Galactose + D-glucose  (cytosol)
   Genes: ERJG_RS09265
   MetaNetX MNXR93706

4. a-galactosidase (stachyose), EC 3.2.1.22
   H2O + Stachyose <-> D-Galactose + Raffinose  (cytosol)
   Genes: ERJG_RS09265
   MetaNetX MNXR35877

5. Raffinose galactohydrolase, EC 3.2.1.22
   H2O + Raffinose -> D-Galactose + Sucrose  (cytosol)
   Genes: ERJG_RS09265
   MetaNetX MNXR32322

6. Vicianin hydrolase
   Benzaldehyde cyanohydrin + Vicianose <-> H2O + (R)-Vicianin  (cytosol)
   Genes: ERJG_RS10155

Subsystem: Plant polysaccharide degradation